output_pathwaytools_HS (PaulineGHG/aucomana): 5-methylbenzimidazolyl adenosylcobamide biosynthesis from adenosylcobinamide-GDP
Organism: an organism or community that the file does not name
3 reactions and 3 genes.

1. nicotinate-nucleotide--dimethylbenzimidazole phosphoribosyltransferase
   β-nicotinate D-ribonucleotide + 5-methylbenzimidazole → 5-methylbenzimidazole ribotide phosphate + nicotinate + H+  (cytosol)
   Genes: CP000802_1_2106

2. cobalamin 5'-phosphate synthase
   adenosylcobinamide-GDP + 5-methylbenzimidazole ribotide phosphate → Coα-[α-(5-methylbenzimidazolyl)]-Coβ-adenosylcobamide 5'-phosphate + GMP + H+  (cytosol)
   Genes: CP000802_1_2107

3. alpha-ribazole phosphatase
   Coα-[α-(5-methylbenzimidazolyl)]-Coβ-adenosylcobamide 5'-phosphate + H2O → Coα-[α-(5-methylbenzimidazolyl)]-Coβ-adenosylcobamide + phosphate  (cytosol)
   Genes: CP000802_1_0689